Pyruvate metabolism in Citrobacter youngae ATCC 29220
Subsystem of AGORA 1.03 Citrobacter youngae ATCC 29220, a genome-scale metabolic model of Citrobacter youngae ATCC 29220. It holds 23 reactions and 35 genes.

- acetaldehyde + CoA + NAD+ <-> Acetyl-CoA + H+ + NADH in the cytosol. acetaldehyde dehydrogenase (acetylating) (EC 1.2.1.10), encoded by 500640.5.peg.1824.
- Acetyl-CoA + Carboxybiotin-carboxyl-carrier protein -> Holocarboxylase (biotin covalent bound to Lys residue of apoC) + Malonyl-CoA in the cytosol. Acetyl-CoA:carbon-dioxide ligase (ADP-forming), encoded by 500640.5.peg.2460 and 500640.5.peg.985.
- Acetyl-CoA + CO2 + Reduced ferredoxin <-> CoA + Oxidized ferredoxin + H+ + pyruvate in the cytosol. Pyruvate-flavodoxin oxidoreductase (EC 1.2.7.-), encoded by 500640.5.peg.1703.
- (R)-lactate + NAD+ <-> H+ + NADH + pyruvate in the cytosol. D-Lactate Dehydrogenase (EC 1.1.1.28), encoded by 500640.5.peg.1699 or 500640.5.peg.2267.
- CoA + pyruvate -> Acetyl-CoA + Formate in the cytosol. pyruvate formate lyase (EC 2.3.1.54), encoded by 500640.5.peg.2843 or (500640.5.peg.3328 and 500640.5.peg.3329) or (500640.5.peg.3404 and 500640.5.peg.3405) or 500640.5.peg.3797.
- Acetyl-CoA + phosphate <-> Acetyl phosphate + CoA in the cytosol. phosphotransacetylase (EC 2.3.1.8), encoded by 500640.5.peg.2440.
- acetate + ATP <-> Acetyl phosphate + ADP in the cytosol. acetate kinase (EC 2.7.2.1, 2.7.2.15), encoded by 500640.5.peg.2439 or 500640.5.peg.3798.
- Acetyl phosphate + H2O -> acetate + H+ + phosphate in the cytosol. acylphosphatase (2) (EC 3.6.1.7), encoded by 500640.5.peg.3463.
- H2O + pyruvate + Ubiquinone-8 -> acetate + CO2 + Ubiquinol-8 in the cytosol. pyruvate oxidase, encoded by 500640.5.peg.2230.
- CO2 + NADH + Succinyl-CoA -> 2-Oxoglutarate + CoA + NAD+ in the cytosol. 2-Oxogluterate synthase, encoded by 500640.5.peg.3222 and 500640.5.peg.3223.
- D-Glyceraldehyde + H+ + NADH <-> Glycerol + NAD+ in the cytosol. alcohol dehydrogenase (glycerol) (EC 1.1.1.21, 1.1.1.72), encoded by 500640.5.peg.1549 or 500640.5.peg.1723 or 500640.5.peg.1824 or 500640.5.peg.207 or 500640.5.peg.642.
- H2O + (S)-lactaldehyde + NAD+ -> 2 H+ + (S)-lactate + NADH in the cytosol. Lactaldehyde Dehydrogenase (EC 1.2.1.22), encoded by 500640.5.peg.1679 or 500640.5.peg.208 or 500640.5.peg.4655.
- 2 Ferricytochrome c + (S)-lactate -> 2 Ferrocytochrome C + 2 H+ + pyruvate in the cytosol. L-Lactate dehydrogenase, irreversible, encoded by 500640.5.peg.190.
- (S)-lactate + Ubiquinone-8 -> pyruvate + Ubiquinol-8 in the cytosol. L-Lactate dehydrogenase (ubiquinone) (EC 1.1.2.3), encoded by 500640.5.peg.190.
- (S)-lactate + Menaquinone 8 -> Menaquinol 8 + pyruvate in the cytosol. L-Lactate dehydrogenase (menaquinone) (EC 1.1.2.3), encoded by 500640.5.peg.190.
- (S)-malate(2-) + NADP+ -> CO2 + NADPH + pyruvate in the cytosol. Malic Enzyme (NADP) (EC 1.1.1.40), encoded by 500640.5.peg.2714.
- H+ + Oxaloacetate + phosphate <-> CO2 + H2O + Phosphoenolpyruvate in the cytosol. phosphoenolpyruvate carboxylase, reversible, encoded by 500640.5.peg.4596.
- glycerone + Phosphoenolpyruvate -> Dihydroxyacetone phosphate + pyruvate in the cytosol. Dihydroxyacetone phosphotransferase (EC 2.7.1.121), encoded by 500640.5.peg.1877 and 500640.5.peg.1878 and 500640.5.peg.1879.
- Dihydroxyacetone phosphate -> methylglyoxal + phosphate in the cytosol. Methylglyoxal Synthase (EC 4.2.3.3), encoded by 500640.5.peg.3458.
- Reduced glutathione + methylglyoxal -> (R)-S-lactoylglutathionate(1-) in the cytosol. Lactoylglutathione Lyase (EC 4.4.1.5), encoded by 500640.5.peg.1444.
- H2O + (R)-S-lactoylglutathionate(1-) -> Reduced glutathione + H+ + (R)-lactate in the cytosol. Hydroxyacylglutathione Hydrolase (EC 3.1.2.6), encoded by 500640.5.peg.2521.
- 2 Ferricytochrome c + (R)-lactate -> 2 Ferrocytochrome C + 2 H+ + pyruvate in the cytosol. D-Lactate dehydrogenase irreversible, encoded by 500640.5.peg.1699 or 500640.5.peg.2267.
- (R)-lactate + Ubiquinone-8 -> pyruvate + Ubiquinol-8 in the cytosol. D-lactate dehydrogenase, encoded by 500640.5.peg.1699 or 500640.5.peg.2267.

Genes: 500640.5.peg.1824, 500640.5.peg.2460, 500640.5.peg.985, 500640.5.peg.2439, 500640.5.peg.3798, 500640.5.peg.3463, 500640.5.peg.3222, 500640.5.peg.3223, 500640.5.peg.1549, 500640.5.peg.1723, 500640.5.peg.207, 500640.5.peg.642, 500640.5.peg.1877, 500640.5.peg.1878, 500640.5.peg.1879, 500640.5.peg.1699, 500640.5.peg.2267, 500640.5.peg.2521, 500640.5.peg.1679, 500640.5.peg.208, 500640.5.peg.4655, 500640.5.peg.1444, 500640.5.peg.190, 500640.5.peg.2714, 500640.5.peg.3458, 500640.5.peg.2843, 500640.5.peg.3328, 500640.5.peg.3329, 500640.5.peg.3404, 500640.5.peg.3405, 500640.5.peg.3797, 500640.5.peg.1703, 500640.5.peg.2230, 500640.5.peg.4596, 500640.5.peg.2440